ROS detoxification in Salmonella enterica subsp enterica serovar Enteritidis str 638970 15
Subsystem of AGORA2 Salmonella enterica subsp enterica serovar Enteritidis str 638970 15, a genome-scale metabolic model of Salmonella enterica subsp enterica serovar Enteritidis str 638970 15, version 2.01. It holds 3 reactions and 7 genes.

1. Superoxide Dismutase, EC 1.15.1.1
   2 H+ + 2 superoxide -> Hydrogen peroxide + O2  (cytosol)
   Genes: SEEE7015_RS34425 or SEEE7015_RS38290 or (SEEE7015_RS33000 or SEEE7015_RS38335)

2. hydrogen peroxide reductase (thioredoxin), EC 1.11.1.7
   Hydrogen peroxide + Reduced thioredoxin -> 2 H2O + Oxidized thioredoxin  (cytosol)
   Genes: SEEE7015_RS46570

3. Hydrogen-Peroxide:Hydrogen-Peroxide Oxidoreductase Ec:1.11.1.6
   2 Hydrogen peroxide -> 2 H2O + O2  (cytosol)
   Genes: SEEE7015_RS37760 or SEEE7015_RS34160